O-glycan metabolism in Homo sapiens
Subsystem of blankName (saracardoso/Metabolic_Models), a genome-scale metabolic model of Homo sapiens. It holds 19 reactions and 33 genes.

1. MAR07197
   [protein] + serine => [protein]-L-serine + H2O  (cytosol)

2. MAR07436, EC 2.4.1.41
   [protein]-L-serine + UDP-N-acetyl-D-galactosamine => H+ + Tn-antigen + UDP  (Golgi apparatus)
   Genes: GALNT16 or GALNTL5 or GALNT7 or GALNT18 or GALNT3 or GALNT12 or GALNT8 or GALNT15 or GALNT5 or GALNT6 or GALNT1 or GALNT2 or GALNT13 or GALNT14 or GALNT10 or GALNTL6 or GALNT11 or GALNT9 or GALNT17 or GALNT4 or POC1B-GALNT4
   KEGG R05907; MetaNetX MNXR100001, MNXR109937

3. MAR07174, EC 2.4.1.147
   Tn-antigen + UDP-N-acetylglucosamine => core 3 + H+ + UDP  (Golgi apparatus)
   Genes: B3GNT6
   KEGG R05909; MetaNetX MNXR96855

4. MAR07175, EC 2.4.1.148
   core 3 + UDP-N-acetylglucosamine => core 4 + H+ + UDP  (Golgi apparatus)
   Genes: GCNT3 or B3GNT6
   KEGG R05915; MetaNetX MNXR96856

5. MAR07180, EC 2.4.1.102
   Tn-antigen + UDP-N-acetylglucosamine => G00031 + H+ + UDP  (Golgi apparatus)
   Genes: GCNT3 or GCNT4 or GCNT1
   KEGG R05910; MetaNetX MNXR109938

6. MAR07181, EC 2.4.1.-
   G00031 + UDP-galactose => G00032 + H+ + UDP  (Golgi apparatus)
   Genes: B4GALT5
   KEGG R07628; MetaNetX MNXR111230

7. MAR07183, EC 2.4.99.3
   CMP-N-acetylneuraminate + Tn-antigen => CMP + H+ + sialyl-Tn antigen  (Golgi apparatus)
   Genes: ST6GALNAC1
   KEGG R05911; MetaNetX MNXR102026

8. MAR07438, EC 2.4.1.122
   Tn-antigen + UDP-galactose => H+ + T-antigen + UDP  (Golgi apparatus)
   Genes: C1GALT1 or C1GALT1C1
   KEGG R05908; MetaNetX MNXR101800

9. MAR07171, EC 2.4.99.4
   CMP-N-acetylneuraminate + T-antigen => CMP + H+ + sialyl-T antigen  (Golgi apparatus)
   Genes: ST3GAL1 or ST3GAL4 or ST3GAL2
   KEGG R05913; MetaNetX MNXR104147, MNXR108986

10. MAR07172, EC 2.4.99.3
   CMP-N-acetylneuraminate + sialyl-T antigen => CMP + disialyl-T antigen + H+  (Golgi apparatus)
   Genes: ST6GALNAC1
   KEGG R05914; MetaNetX MNXR102025, MNXR109939

11. MAR07440, EC 2.4.1.102
   T-antigen + UDP-N-acetylglucosamine => core 2 + H+ + UDP  (Golgi apparatus)
   Genes: GCNT3 or GCNT4 or GCNT1
   MetaNetX MNXR96854

12. MAR08255, EC 2.4.1.-
   core 2 + UDP-N-acetylglucosamine => glcnac-alpha-1,4-core 2 + H+ + UDP  (Golgi apparatus)
   Genes: A4GNT
   MetaNetX MNXR95131

13. MAR08254, EC 2.4.1.-
   T-antigen + UDP-N-acetylglucosamine => glcnac-alpha-1,4-core 1 + H+ + UDP  (Golgi apparatus)
   Genes: A4GNT
   MetaNetX MNXR95130

14. MAR08256
   Tn-antigen + UDP-N-acetyl-D-galactosamine => core 5 + H+ + UDP  (Golgi apparatus)
   MetaNetX MNXR96858

15. MAR08257
   Tn-antigen + UDP-N-acetylglucosamine => core 6 + H+ + UDP  (Golgi apparatus)
   Genes: GCNT1
   MetaNetX MNXR96859

16. MAR08258
   core 6 + UDP-galactose => F1alpha + H+ + UDP  (Golgi apparatus)
   MetaNetX MNXR101801

17. MAR08260
   Tn-antigen + UDP-N-acetyl-D-galactosamine => core 7 + H+ + UDP  (Golgi apparatus)
   MetaNetX MNXR96860

18. MAR08261
   Tn-antigen + UDP-galactose => core 8 + H+ + UDP  (Golgi apparatus)
   MetaNetX MNXR96863

19. Galnac Transferase, Golgi Apparatus (MAR01353), EC 2.4.1.41
   UDP-N-acetyl-D-galactosamine + Protein-Linked Serine Or Threonine Residue (O-Glycosylation Site) => H+ + Tn-antigen + UDP  (Golgi apparatus)
   Genes: GALNT7 or GALNT3 or GALNT12 or GALNT8 or GALNT15 or GALNT5 or GALNT6 or GALNT1 or GALNT2 or GALNT13 or GALNT14 or GALNT10 or GALNT11 or GALNT9 or GALNT4
   Evidence: PMID 10767557, 12417297, 12507512, 12634319, 15147861, 9765313
   MetaNetX MNXR100001

Genes: ST3GAL1, ST3GAL4, ST3GAL2, ST6GALNAC1, B3GNT6, GCNT3, GCNT4, GCNT1, B4GALT5, GALNT16, GALNTL5, GALNT7, GALNT18, GALNT3, GALNT12, GALNT8, GALNT15, GALNT5, GALNT6, GALNT1, GALNT2, GALNT13, GALNT14, GALNT10, GALNTL6, GALNT11, GALNT9, GALNT17, GALNT4, POC1B-GALNT4, C1GALT1, C1GALT1C1, A4GNT